One subsystem of SRR9206184.asm1 (Gibbons-Lab/2021_microbiome_course_data), a genome-scale metabolic model of an organism or community that the file does not name: 11 reactions and 7 genes.
The model file names no subsystems; reactions are grouped by the subsystem or pathway that their identifiers have in BiGG, VMH, KEGG or MetaCyc, so a group may be only a fragment of its pathway.

reaction | equation | compartment | EC | gene rule | PMID
3-Methyl-2-oxopentanoate:lipoamide oxidoreductase(decarboxylating and acceptor-2-methylpropanoylating) | (S)-3-Methyl-2-oxopentanoate + H+ + Lipoamide → S-(2-Methylbutanoyl)-dihydrolipoamide + CO2 | cytosol | 1.2.4.4 | k141_36_30 | -
S-2-methylbutanoyl-CoA enzyme N6-dihydrolipoyllysine | S-(2-Methylbutanoyl)-dihydrolipoamide + Coenzyme A ⇌ 2-Methylbutanoyl-CoA + Dihydrolipoamide | cytosol | - | k141_36_29 | -
2-methylpropanoyl-CoA enzyme N6-dihydrolipoyllysine | Dihydrolipoamide + Isobutyryl-CoA ⇌ S-(2-Methylpropanoyl)-dihydrolipoamide + Coenzyme A + H+ | cytosol | - | k141_36_29 | -
Alkaline phosphatase | Dihydroxyacetone phosphate + H2O → Dihydroxyacetone + Phosphate | cytosol | - | k141_141_44 | -
BKDA2 | 3-Methyl-2-oxobutanoate + Lipoamide → S-(2-Methylpropanoyl)-dihydrolipoamide + CO2 | cytosol | - | k141_36_30 | -
Glycerate kinase | ATP + (R)-Glycerate → 3-Phospho-D-glycerate + ADP + H+ | cytosol | - | k141_49_73 | -
Glycerophosphodiester phosphodiesterase (Glycerophosphocholine) | Sn-Glycero-3-phosphocholine + H2O → Choline + Glycerol 3-phosphate + H+ | extracellular space | - | k141_107_156 or k141_136_55 | -
Glycerophosphodiester phosphodiesterase (Glycerophosphoethanolamine) | Glycerophosphoglycerol + H2O → Glycerol 3-phosphate + Glycerol + H+ | extracellular space | - | k141_107_156 or k141_136_55 | -
Glycerophosphodiester phosphodiesterase (Glycerophosphoserine) | Glycerophosphoserine + H2O → Glycerol 3-phosphate + H+ + L-Serine | extracellular space | - | k141_107_156 or k141_136_55 | -
Glycerophosphodiester phosphodiesterase (Glycerophosphoglycerol) | Glycerophosphoglycerol [extracellular space] + H2O [cytosol] → Glycerol 3-phosphate [cytosol] + Glycerol [cytosol] + H+ [cytosol] | several | - | k141_107_156 or k141_136_55 | -
NAD diphosphatase, peroxisomal | H2O + Nicotinamide adenine dinucleotide ⇌ AMP + NMN + 2 H+ | cytosol | - | k141_22_76 | -

Genes: k141_36_30, k141_141_44, k141_36_29, k141_49_73, k141_107_156, k141_136_55, k141_22_76

Subsystem: Lipid Metabolism